One subsystem of AGORA2 Streptococcus pneumoniae G54, a genome-scale metabolic model of Streptococcus pneumoniae G54, version 2.01: 7 reactions and 5 genes.

reaction | equation | compartment | EC | gene rule | PMID
4-Hydroxy-L-threonine synthase | H2O + O-Phospho-4-hydroxy-L-threonine → 4-Hydroxy-L-threonine + phosphate | cytosol | 4.2.3.1 | g.1878.peg.1500 | -
Erythrose 4-phosphate dehydrogenase | D-Erythrose 4-phosphate + H2O + NAD+ ⇌ 4-Phospho-D-erythronate + 2 H+ + NADH | cytosol | 1.2.1.72 | 512566.5.1988.peg | -
Pyridoxine biosynthesis glutamine amidotransferase | Glyceraldehyde 3-phosphate + L-glutamine + D-ribulose 5-phosphate(2-) → L-glutamate + 3 H2O + H+ + phosphate + Pyridoxal 5-phosphate | cytosol | 2.4.2.- | 512566.5.peg.1456 | -
Pyridoxamine Kinase | ATP + Pyridoxamine → ADP + H+ + Pyridoxamine 5-phosphate | cytosol | 2.7.1.35 | g.1878.peg.112 | -
Pyridoxine Kinase | ATP + Pyridoxine → ADP + H+ + Pyridoxine 5-phosphate | cytosol | 2.7.1.35 | g.1878.peg.112 | -
Pyridoxine:Oxygen Oxidoreductase (Deaminating) irreversible | O2 + Pyridoxine → Hydrogen peroxide + Pyridoxal | cytosol | - | - | -
Pyridoxal Kinase | ATP + Pyridoxal → ADP + H+ + Pyridoxal 5-phosphate | cytosol | 2.7.1.35 | 512566.5.1587_12.peg | -

Genes: g.1878.peg.1500, 512566.5.1988.peg, 512566.5.peg.1456, g.1878.peg.112, 512566.5.1587_12.peg

Subsystem: Vitamin B6 metabolism